# Metabolic pathways - Salmonella enterica subsp. enterica serovar Typhi Ty2 (part 9 of 9)
KEGG pathway stt01100
Organism: Salmonella enterica subsp. enterica serovar Typhi Ty2 (Prokaryotes > Bacteria > Enterobacteria > Salmonella)
Projected from a reference pathway through KEGG orthologs, so not all of it need apply to this organism.

Further reactions:
  Acyl-[acyl-carrier protein] <=> trans-2,3-Dehydroacyl-[acyl-carrier protein]. Acyl-[acyl-carrier protein] + NADP+ <=> trans-2,3-Dehydroacyl-[acyl-carrier protein] + NADPH + H+ (R01404, EC 1.3.1.10). Catalysed by enoyl-[acyl-carrier protein] reductase I: fabI.
  5-Methylcytosine <=> Thymine. 5-Methylcytosine + H2O <=> Thymine + Ammonia (R01411, EC 3.5.4.1). Catalysed by cytosine/creatinine deaminase: codA.
  D-Xylose <=> D-Xylulose (R01432, EC 5.3.1.5). Catalysed by xylose isomerase: xylA.
  Cob(I)alamin <=> Cobamide coenzyme. ATP + Cob(I)alamin <=> Triphosphate + Cobamide coenzyme (R01492, EC 2.5.1.154, 2.5.1.17). Catalysed by ethanolamine utilization cobalamin adenosyltransferase: t0392; cob(I)alamin adenosyltransferase: btuR.
  Deoxycytidine <=> dCMP. dCMP + H2O <=> Deoxycytidine + Orthophosphate (R01664, EC 3.1.3.5, 3.1.3.89, 3.1.3.-). Catalysed by 5'-nucleotidase: nagD; 5'/3'-nucleotidase: surE; 5'-deoxynucleotidase: t0532; pyrimidine 5'-nucleotidase: t4602.
  Pyridoxal <=> Pyridoxamine. Pyridoxamine + H2O + Oxygen <=> Pyridoxal + Ammonia + Hydrogen peroxide (R01710, EC 1.4.3.5). Catalysed by pyridoxamine 5'-phosphate oxidase: pdxH.
  Pyridoxal <=> Pyridoxine. Pyridoxine + Oxygen <=> Pyridoxal + Hydrogen peroxide (R01711, EC 1.4.3.5). Catalysed by pyridoxamine 5'-phosphate oxidase: pdxH.
  (R)-S-Lactoylglutathione <=> (R)-Lactate. (R)-S-Lactoylglutathione + H2O <=> Glutathione + (R)-Lactate (R01736, EC 3.1.2.6). Catalysed by hydroxyacylglutathione hydrolase: ycbL (t1937), gloB (t2604).
  2-Keto-D-gluconic acid <=> D-Gluconic acid. D-Gluconic acid + NADP+ <=> 2-Keto-D-gluconic acid + NADPH + H+ (R01739, EC 1.1.1.215). Catalysed by glyoxylate/hydroxypyruvate/2-ketogluconate reductase: yiaE.
  O-Acetyl-L-homoserine <=> L-Homoserine. Acetyl-CoA + L-Homoserine <=> CoA + O-Acetyl-L-homoserine (R01776, EC 2.3.1.31). Catalysed by homoserine O-succinyltransferase/O-acetyltransferase: metA.
  Glutathionylspermidine <=> Spermidine + Glutathione. ATP + Glutathione + Spermidine <=> ADP + Orthophosphate + Glutathionylspermidine (R01917, EC 6.3.1.8). Catalysed by glutathionylspermidine amidase/synthetase: gsp (t3060).
  Glutathionylspermidine <=> Spermidine + Glutathione. Glutathionylspermidine + H2O <=> Glutathione + Spermidine (R01918, EC 3.5.1.78). Catalysed by glutathionylspermidine amidase/synthetase: gsp.
  O-Acetyl-L-homoserine <=> L-Homocysteine. O-Acetyl-L-homoserine + Thiosulfate + Thioredoxin + H+ <=> L-Homocysteine + Sulfite + Thioredoxin disulfide + Acetate (R02026). Catalysed by cystathionine gamma-synthase: metB.
  Mannitol <=> D-Mannitol 1-phosphate. D-Mannitol 1-phosphate + H2O <=> Mannitol + Orthophosphate (R02167, EC 3.1.3.22). Catalysed by mannitol-1-/sugar-/sorbitol-6-phosphatase: t0530; mannitol-1-/sugar-/sorbitol-6-/2-deoxyglucose-6-phosphatase: t1202.
  D-Mannitol 1-phosphate <=> D-Fructose 6-phosphate. D-Mannitol 1-phosphate + NAD+ <=> D-Fructose 6-phosphate + NADH + H+ (R00758, EC 1.1.1.17). Catalysed by mannitol-1-phosphate 5-dehydrogenase: mtlD (t3833).
  Propane-1,2-diol <=> (S)-Lactaldehyde. Propane-1,2-diol + NAD+ <=> (S)-Lactaldehyde + NADH + H+ (R02257, EC 1.1.1.77). Catalysed by lactaldehyde reductase: fucO.
  (S)-Lactaldehyde <=> Methylglyoxal. (S)-Lactaldehyde + NAD+ <=> Methylglyoxal + NADH + H+ (R10715, EC 1.1.1.6). Catalysed by glycerol dehydrogenase: gldA.
  Arachidonate <=> Phosphatidylcholine. Phosphatidylcholine + H2O <=> 1-Acyl-sn-glycero-3-phosphocholine + Arachidonate (R01317, EC 3.1.1.4). Catalysed by phospholipase A1/A2: pldA.
  Nicotinamide-beta-riboside <=> Nicotinamide. Nicotinamide-beta-riboside + Orthophosphate <=> Nicotinamide + alpha-D-Ribose 1-phosphate (R02294, EC 2.4.2.1). Catalysed by purine-nucleoside phosphorylase: xapA; purine-nucleoside phosphorylase: deoD.
  Nicotinamide-beta-riboside <=> Nicotinamide D-ribonucleotide. Nicotinamide D-ribonucleotide + H2O <=> Nicotinamide-beta-riboside + Orthophosphate (R02323, EC 3.1.3.5). Catalysed by 5'-nucleotidase: nagD; 5'/3'-nucleotidase: surE.
  Nicotinamide D-ribonucleotide <=> NAD+. NAD+ + H2O <=> AMP + Nicotinamide D-ribonucleotide (R00103, EC 3.6.1.22, 3.6.1.9). Catalysed by NAD+ diphosphatase: yjaD; nucleoside triphosphate diphosphatase: t2855.
  Nicotinamide D-ribonucleotide <=> NAD+. ATP + Nicotinamide D-ribonucleotide <=> Diphosphate + NAD+ (R00137, EC 2.7.7.1, 2.7.7.18). Catalysed by nicotinate-nucleotide adenylyltransferase: t2222; HTH-type transcriptional regulator, transcriptional repressor of NAD biosynthesis genes: nadR.
  Nicotinamide D-ribonucleotide <=> Nicotinate D-ribonucleotide. Nicotinamide D-ribonucleotide + H2O <=> Nicotinate D-ribonucleotide + Ammonia (R02322, EC 3.5.1.42). Catalysed by nicotinamide-nucleotide amidase: ygaD (t2731).
  Nicotinamide-beta-riboside <=> Nicotinamide D-ribonucleotide. ATP + Nicotinamide-beta-riboside <=> ADP + Nicotinamide D-ribonucleotide (R02324, EC 2.7.1.22). Catalysed by HTH-type transcriptional regulator, transcriptional repressor of NAD biosynthesis genes: nadR.
  Propane-1,2-diol <=> Propanal. Propane-1,2-diol <=> Propanal + H2O (R02376, EC 4.2.1.28). Catalysed by propanediol dehydratase large subunit: pduC (t0834); propanediol dehydratase medium subunit: pduD (t0833); propanediol dehydratase small subunit: pduE (t0832).
  Propane-1-ol <=> Propanal. Propane-1-ol + NAD+ <=> Propanal + NADH + H+ (R02377, EC 1.1.1.202). Catalysed by 1-propanol dehydrogenase: pduQ (t0822).
  L-Rhamnose <=> L-Rhamnulose (R02437, EC 5.3.1.14). Catalysed by L-rhamnose isomerase: rhaA (t3573).
  L-Rhamnulose <=> L-Rhamnulose 1-phosphate. ATP + L-Rhamnulose <=> ADP + L-Rhamnulose 1-phosphate (R03014, EC 2.7.1.5). Catalysed by rhamnulokinase: rhaB.
  L-Rhamnonate <=> 2-Dehydro-3-deoxy-L-rhamnonate. L-Rhamnonate <=> 2-Dehydro-3-deoxy-L-rhamnonate + H2O (R03774, EC 4.2.1.90). Catalysed by L-rhamnonate dehydratase: t0572.
  2-Dehydro-3-deoxy-L-rhamnonate <=> (S)-Lactaldehyde. 2-Dehydro-3-deoxy-L-rhamnonate <=> (S)-Lactaldehyde + Pyruvate (R02261, EC 4.1.2.53). Catalysed by 2-dehydro-3-deoxy-L-rhamnonate aldolase: t0574.
  Deoxycytidine <=> Deoxyuridine. Deoxycytidine + H2O <=> Deoxyuridine + Ammonia (R02485, EC 3.5.4.5). Catalysed by cytidine deaminase: cdd.
  Deoxyuridine <=> dUMP. ATP + Deoxyuridine <=> ADP + dUMP (R02099, EC 2.7.1.21). Catalysed by thymidine kinase: tdk.
  Deoxyuridine <=> dUMP. dUMP + H2O <=> Deoxyuridine + Orthophosphate (R02102, EC 3.1.3.5, 3.1.3.89, 3.1.3.-). Catalysed by 5'-nucleotidase: nagD; 5'/3'-nucleotidase: surE; 5'-deoxynucleotidase: t0532; pyrimidine 5'-nucleotidase: t4602.
  Deoxyuridine <=> Uracil. Deoxyuridine + Orthophosphate <=> Uracil + 2-Deoxy-D-ribose 1-phosphate (R02484, EC 2.4.2.3, 2.4.2.4, 2.4.2.1). Catalysed by uridine phosphorylase: udp, t3386; thymidine phosphorylase: deoA; purine-nucleoside phosphorylase: xapA; purine-nucleoside phosphorylase: deoD.
  (R)-Lactaldehyde <=> Methylglyoxal. (R)-Lactaldehyde + NAD+ <=> Methylglyoxal + NADH + H+ (R02527, EC 1.1.1.79). Catalysed by glyoxylate/hydroxypyruvate reductase: t1785.
  (R)-S-Lactoylglutathione <=> Methylglyoxal. (R)-S-Lactoylglutathione <=> Glutathione + Methylglyoxal (R02530, EC 4.4.1.5). Catalysed by lactoylglutathione lyase: gloA (t1303).
  Mannitol <=> D-Mannitol 1-phosphate. Protein N(pi)-phospho-L-histidine + Mannitol <=> Protein histidine + D-Mannitol 1-phosphate (R02704, EC 2.7.1.197). Catalysed by mannitol PTS system EIICBA or EIICB component: mtlA (t3834).
  beta-D-Fructose 6-phosphate <=> alpha-D-Glucose 6-phosphate. alpha-D-Glucose 6-phosphate <=> beta-D-Fructose 6-phosphate (R02740, EC 5.3.1.9). Catalysed by glucose-6-phosphate isomerase: pgi.
  2-Deoxy-D-ribose 1-phosphate <=> 2-Deoxy-D-ribose 5-phosphate (R02749, EC 5.4.2.7). Catalysed by phosphopentomutase: deoB.
  2-Deoxy-D-ribose 5-phosphate <=> D-Glyceraldehyde 3-phosphate. 2-Deoxy-D-ribose 5-phosphate <=> D-Glyceraldehyde 3-phosphate + Acetaldehyde (R01066, EC 4.1.2.4). Catalysed by deoxyribose-phosphate aldolase: deoC (t4610).
  2-Deoxy-D-ribose 5-phosphate <=> Deoxyribose. 2-Deoxy-D-ribose 5-phosphate + ADP <=> Deoxyribose + ATP (R02750, EC 2.7.1.15, 2.7.1.229). Catalysed by ribokinase: rbsK, t3725.
  3-Oxoacyl-[acyl-carrier protein] <=> (3R)-3-Hydroxyacyl-[acyl-carrier protein]. (3R)-3-Hydroxyacyl-[acyl-carrier protein] + NADP+ <=> 3-Oxoacyl-[acyl-carrier protein] + NADPH + H+ (R02767, EC 1.1.1.100). Catalysed by 3-oxoacyl-[acyl-carrier protein] reductase: fabG.
  (3R)-3-Hydroxyacyl-[acyl-carrier protein] <=> trans-2,3-Dehydroacyl-[acyl-carrier protein]. (3R)-3-Hydroxyacyl-[acyl-carrier protein] <=> trans-2,3-Dehydroacyl-[acyl-carrier protein] + H2O (R10208, EC 4.2.1.59). Catalysed by 3-hydroxyacyl-[acyl-carrier protein] dehydratase / trans-2-decenoyl-[acyl-carrier protein] isomerase: fabA; 3-hydroxyacyl-[acyl-carrier-protein] dehydratase: fabZ.
  UDP-N-acetylmuramoyl-L-alanine <=> UDP-N-acetylmuramoyl-L-alanyl-D-glutamate. ATP + UDP-N-acetylmuramoyl-L-alanine + D-Glutamate <=> ADP + Orthophosphate + UDP-N-acetylmuramoyl-L-alanyl-D-glutamate (R02783, EC 6.3.2.9). Catalysed by UDP-N-acetylmuramoylalanine--D-glutamate ligase: murD (t0130).
  UDP-N-acetylmuramoyl-L-alanyl-gamma-D-glutamyl-L-lysine <=> UDPMurNAc(oyl-L-Ala-D-gamma-Glu-L-Lys-D-Ala-D-Ala). ATP + UDP-N-acetylmuramoyl-L-alanyl-gamma-D-glutamyl-L-lysine + D-Alanyl-D-alanine <=> ADP + Orthophosphate + UDPMurNAc(oyl-L-Ala-D-gamma-Glu-L-Lys-D-Ala-D-Ala) (R04573, EC 6.3.2.10). Catalysed by UDP-N-acetylmuramoyl-tripeptide--D-alanyl-D-alanine ligase: murF.
  UDPMurNAc(oyl-L-Ala-D-gamma-Glu-L-Lys-D-Ala-D-Ala) <=> MurAc(oyl-L-Ala-D-gamma-Glu-L-Lys-D-Ala-D-Ala)-diphospho-undecaprenol. UDPMurNAc(oyl-L-Ala-D-gamma-Glu-L-Lys-D-Ala-D-Ala) + di-trans,poly-cis-Undecaprenyl phosphate <=> UMP + MurAc(oyl-L-Ala-D-gamma-Glu-L-Lys-D-Ala-D-Ala)-diphospho-undecaprenol (R05629, EC 2.7.8.13). Catalysed by phospho-N-acetylmuramoyl-pentapeptide-transferase: mraY.
  MurAc(oyl-L-Ala-D-gamma-Glu-L-Lys-D-Ala-D-Ala)-diphospho-undecaprenol <=> Undecaprenyl-diphospho-N-acetylmuramoyl-(N-acetylglucosamine)-L-alanyl-gamma-D-glutamyl-L-lysyl-D-alanyl-D-alanine. MurAc(oyl-L-Ala-D-gamma-Glu-L-Lys-D-Ala-D-Ala)-diphospho-undecaprenol + UDP-N-acetyl-alpha-D-glucosamine <=> Undecaprenyl-diphospho-N-acetylmuramoyl-(N-acetylglucosamine)-L-alanyl-gamma-D-glutamyl-L-lysyl-D-alanyl-D-alanine + UDP (R05662, EC 2.4.1.227). Catalysed by UDP-N-acetylglucosamine--N-acetylmuramyl-(pentapeptide) pyrophosphoryl-undecaprenol N-acetylglucosamine transferase: murG.
  XTP <=> Xanthosine 5'-phosphate. XTP + H2O <=> Xanthosine 5'-phosphate + Diphosphate (R02720, EC 3.6.1.66). Catalysed by XTP/dITP diphosphohydrolase: t3015.
  Pantetheine <=> Pantetheine 4'-phosphate. ATP + Pantetheine <=> ADP + Pantetheine 4'-phosphate (R02971, EC 2.7.1.33). Catalysed by type I pantothenate kinase: coaA.
  UDP-N-acetylmuramoyl-L-alanine <=> UDP-N-acetylmuramate. ATP + UDP-N-acetylmuramate + L-Alanine <=> ADP + Orthophosphate + UDP-N-acetylmuramoyl-L-alanine (R03193, EC 6.3.2.8). Catalysed by UDP-N-acetylmuramate--alanine ligase: murC (t0133).
  O-Acetyl-L-homoserine <=> L-Cystathionine. O-Acetyl-L-homoserine + L-Cysteine <=> L-Cystathionine + Acetate (R03217, EC 2.5.1.48). Catalysed by cystathionine gamma-synthase: metB.
  3-Hydroxyphenylacetate <=> 3,4-Dihydroxyphenylacetate. 3-Hydroxyphenylacetate + Oxygen + NADH + H+ <=> 3,4-Dihydroxyphenylacetate + NAD+ + H2O (R03299, EC 1.14.14.9). Catalysed by 4-hydroxyphenylacetate 3-monooxygenase: hpaB; flavin reductase (NADH): hpaC.
  2',3'-Cyclic AMP <=> 3'-AMP. 2',3'-Cyclic AMP + H2O <=> 3'-AMP (R03537, EC 3.1.4.16). Catalysed by 2',3'-cyclic-nucleotide 2'-phosphodiesterase / 3'-nucleotidase: cpdB (t4456).
  3'-AMP <=> Adenosine. 3'-AMP + H2O <=> Adenosine + Orthophosphate (R01562, EC 3.1.3.6). Catalysed by 2',3'-cyclic-nucleotide 2'-phosphodiesterase / 3'-nucleotidase: cpdB; 5'/3'-nucleotidase: surE.
  2',3'-Cyclic UMP <=> 3'-UMP. 2',3'-Cyclic UMP + H2O <=> 3'-UMP (R03538, EC 3.1.4.16). Catalysed by 2',3'-cyclic-nucleotide 2'-phosphodiesterase / 3'-nucleotidase: cpdB.
  3'-UMP <=> Uridine. 3'-UMP + H2O <=> Uridine + Orthophosphate (R01877, EC 3.1.3.6). Catalysed by 2',3'-cyclic-nucleotide 2'-phosphodiesterase / 3'-nucleotidase: cpdB; 5'/3'-nucleotidase: surE.
  Carbamate <=> Carbamoyl phosphate. ATP + Carbamate <=> ADP + Carbamoyl phosphate (R01395, EC 2.7.2.2, 6.3.5.5). Catalysed by carbamate kinase: arcC, t4500; carbamoyl-phosphate synthase large subunit: carB; carbamoyl-phosphate synthase small subunit: carA.
  L-Selenocysteine <=> L-Alanine + Hydrogen selenide. L-Selenocysteine + Reduced acceptor <=> Hydrogen selenide + L-Alanine + Acceptor (R03599, EC 4.4.1.16). Catalysed by cysteine desulfurase / selenocysteine lyase: t1241.
  Hydrogen selenide <=> Selenophosphoric acid. ATP + Hydrogen selenide + H2O <=> AMP + Selenophosphoric acid + Orthophosphate (R03595, EC 2.7.9.3). Catalysed by selenide, water dikinase: selD (t1176).
  Selenophosphoric acid <=> L-Selenocysteinyl-tRNA(Sec). L-Seryl-tRNA(Sec) + Selenophosphoric acid <=> L-Selenocysteinyl-tRNA(Sec) + Orthophosphate (R08219, EC 2.9.1.1). Catalysed by L-seryl-tRNA(Ser) seleniumtransferase: selA (t3836), t4480.
  Linoleate <=> Phosphatidylcholine. Phosphatidylcholine + H2O <=> 1-Acyl-sn-glycero-3-phosphocholine + Linoleate (R07064, EC 3.1.1.4). Catalysed by phospholipase A1/A2: pldA.
  Glutaminyl-tRNA <=> L-Glutamine. ATP + L-Glutamine + tRNA(Gln) <=> AMP + Diphosphate + Glutaminyl-tRNA (R03652, EC 6.1.1.18). Catalysed by glutaminyl-tRNA synthetase: glnS (t2189).
  Phylloquinone <=> Phylloquinol. Phylloquinone + NADH + H+ <=> Phylloquinol + NAD+ (R03816, EC 1.6.5.2). Catalysed by NAD(P)H dehydrogenase (quinone): wrbA; NAD(P)H dehydrogenase (quinone): ytfG.
  2',3'-Cyclic CMP <=> 3'-CMP. 2',3'-Cyclic CMP + H2O <=> 3'-CMP (R03929, EC 3.1.4.16). Catalysed by 2',3'-cyclic-nucleotide 2'-phosphodiesterase / 3'-nucleotidase: cpdB.
  3'-CMP <=> Cytidine. 3'-CMP + H2O <=> Cytidine + Orthophosphate (R02370, EC 3.1.3.6). Catalysed by 2',3'-cyclic-nucleotide 2'-phosphodiesterase / 3'-nucleotidase: cpdB; 5'/3'-nucleotidase: surE.
  3-Hydroxyisovaleryl-CoA <=> 3-Methylcrotonyl-CoA. 3-Hydroxyisovaleryl-CoA <=> 3-Methylcrotonyl-CoA + H2O (R04137, EC 4.2.1.17). Catalysed by 3-hydroxyacyl-CoA dehydrogenase / enoyl-CoA hydratase / 3-hydroxybutyryl-CoA epimerase: t0476; 3-hydroxyacyl-CoA dehydrogenase / enoyl-CoA hydratase / 3-hydroxybutyryl-CoA epimerase / enoyl-CoA isomerase: fadB.
  2-Aminoethylphosphonate <=> Phosphonoacetaldehyde. 2-Aminoethylphosphonate + Pyruvate <=> Phosphonoacetaldehyde + L-Alanine (R04152, EC 2.6.1.37). Catalysed by 2-aminoethylphosphonate-pyruvate transaminase: phnW (t2432).
  alpha-D-Galactosyl-(1->4)-beta-D-galactosyl-(1->4)-beta-D-glucosyl-(1<->1)-ceramide <=> Lactosylceramide. alpha-D-Galactosyl-(1->4)-beta-D-galactosyl-(1->4)-beta-D-glucosyl-(1<->1)-ceramide + H2O <=> D-Galactose + Lactosylceramide (R03618, EC 3.2.1.22). Catalysed by alpha-galactosidase: melA.
  (2S,3S)-3-Hydroxy-2-methylbutanoyl-CoA <=> 2-Methylacetoacetyl-CoA. (2S,3S)-3-Hydroxy-2-methylbutanoyl-CoA + NAD+ <=> 2-Methylacetoacetyl-CoA + NADH + H+ (R04203, EC 1.1.1.35). Catalysed by 3-hydroxyacyl-CoA dehydrogenase / enoyl-CoA hydratase / 3-hydroxybutyryl-CoA epimerase: t0476; 3-hydroxyacyl-CoA dehydrogenase / enoyl-CoA hydratase / 3-hydroxybutyryl-CoA epimerase / enoyl-CoA isomerase: fadB.
  (2S,3S)-3-Hydroxy-2-methylbutanoyl-CoA <=> 2-Methylbut-2-enoyl-CoA. (2S,3S)-3-Hydroxy-2-methylbutanoyl-CoA <=> 2-Methylbut-2-enoyl-CoA + H2O (R04204, EC 4.2.1.17). Catalysed by 3-hydroxyacyl-CoA dehydrogenase / enoyl-CoA hydratase / 3-hydroxybutyryl-CoA epimerase: t0476; 3-hydroxyacyl-CoA dehydrogenase / enoyl-CoA hydratase / 3-hydroxybutyryl-CoA epimerase / enoyl-CoA isomerase: fadB.
  L-Selenocysteine <=> L-Selenocystathionine. O-Phosphorylhomoserine + L-Selenocysteine <=> L-Selenocystathionine + Orthophosphate (R04944, EC 2.5.1.48). Catalysed by cystathionine gamma-synthase: metB.
  L-Selenocystathionine <=> Selenohomocysteine. L-Selenocystathionine + H2O <=> Selenohomocysteine + Ammonia + Pyruvate (R04941, EC 4.4.1.13). Catalysed by cysteine-S-conjugate beta-lyase: metC; cysteine-S-conjugate beta-lyase: t1470.
  Selenohomocysteine <=> L-Selenomethionine. Selenohomocysteine + 5-Methyltetrahydropteroyltri-L-glutamate <=> L-Selenomethionine + Tetrahydropteroyltri-L-glutamate (R09365, EC 2.1.1.13, 2.1.1.14). Catalysed by 5-methyltetrahydrofolate--homocysteine methyltransferase: metH; 5-methyltetrahydropteroyltriglutamate--homocysteine methyltransferase: metE.
  L-Selenomethionine <=> Selenomethionyl-tRNA(Met). ATP + L-Selenomethionine + tRNA(Met) <=> AMP + Diphosphate + Selenomethionyl-tRNA(Met) (R04773, EC 6.1.1.10). Catalysed by methionyl-tRNA synthetase: metG (t0701).
  L-Selenocysteine <=> L-Selenocystathionine. O-Succinyl-L-homoserine + L-Selenocysteine <=> L-Selenocystathionine + Succinate (R04946, EC 2.5.1.48). Catalysed by cystathionine gamma-synthase: metB.
  2',3'-Cyclic GMP <=> Guanosine 3'-phosphate. 2',3'-Cyclic GMP + H2O <=> Guanosine 3'-phosphate (R05135, EC 3.1.4.16). Catalysed by 2',3'-cyclic-nucleotide 2'-phosphodiesterase / 3'-nucleotidase: cpdB.
  Guanosine 3'-phosphate <=> Guanosine. Guanosine 3'-phosphate + H2O <=> Guanosine + Orthophosphate (R02148, EC 3.1.3.6). Catalysed by 2',3'-cyclic-nucleotide 2'-phosphodiesterase / 3'-nucleotidase: cpdB; 5'/3'-nucleotidase: surE.
  trans-3-Chloroallyl aldehyde <=> trans-3-Chloro-2-propene-1-ol. trans-3-Chloro-2-propene-1-ol + NAD+ <=> trans-3-Chloroallyl aldehyde + NADH + H+ (R05233, EC 1.1.1.1). Catalysed by alcohol dehydrogenase: t3575; acetaldehyde dehydrogenase / alcohol dehydrogenase: adh; alcohol dehydrogenase, propanol-preferring: adhP.
  cis-3-Chloroallyl aldehyde <=> cis-3-Chloro-2-propene-1-ol. cis-3-Chloro-2-propene-1-ol + NAD+ <=> cis-3-Chloroallyl aldehyde + NADH + H+ (R05234, EC 1.1.1.1). Catalysed by alcohol dehydrogenase: t3575; acetaldehyde dehydrogenase / alcohol dehydrogenase: adh; alcohol dehydrogenase, propanol-preferring: adhP.
  cis-2-Chloro-4-carboxymethylenebut-2-en-1,4-olide <=> 2-Chloromaleylacetate. cis-2-Chloro-4-carboxymethylenebut-2-en-1,4-olide + H2O <=> 2-Chloromaleylacetate (R05511, EC 3.1.1.45). Catalysed by carboxymethylenebutenolidase: ysgA.
  D-Galactarate <=> 5-Dehydro-4-deoxy-D-glucarate. D-Galactarate <=> 5-Dehydro-4-deoxy-D-glucarate + H2O (R05608, EC 4.2.1.42). Catalysed by galactarate dehydratase: garD (t3170); L-talarate/galactarate dehydratase: t3822.
  Reduced riboflavin <=> Riboflavin. Reduced riboflavin + NADP+ <=> Riboflavin + NADPH + H+ (R05707, EC 1.5.1.41). Catalysed by NAD(P)H-flavin reductase: ubiB.
  Cobalt-precorrin 3 <=> Cobalt-precorrin 4. Cobalt-precorrin 3 + S-Adenosyl-L-methionine <=> Cobalt-precorrin 4 + S-Adenosyl-L-homocysteine (R05809, EC 2.1.1.131). Catalysed by precorrin-3B C17-methyltransferase / cobalt-factor III methyltransferase: cbiH.
  D-Sorbitol <=> Sorbitol 6-phosphate. Protein N(pi)-phospho-L-histidine + D-Sorbitol <=> Protein histidine + Sorbitol 6-phosphate (R05820, EC 2.7.1.198). Catalysed by glucitol/sorbitol PTS system EIIA component: srlB (t2735); glucitol/sorbitol PTS system EIIB component: srlE (t2734); glucitol/sorbitol PTS system EIIC component: srlA (t2733).
  Sorbitol 6-phosphate <=> D-Fructose 6-phosphate. Sorbitol 6-phosphate + NAD+ <=> D-Fructose 6-phosphate + NADH + H+ (R07133, EC 1.1.1.140). Catalysed by sorbitol-6-phosphate 2-dehydrogenase: srlD (t2736).
  L-Allothreonine <=> Glycine. L-Allothreonine <=> Glycine + Acetaldehyde (R06171, EC 4.1.2.48). Catalysed by threonine aldolase: ybjU.
  1-(1-Alkenyl)-sn-glycero-3-phosphoethanolamine <=> O-1-Alk-1-enyl-2-acyl-sn-glycero-3-phosphoethanolamine. O-1-Alk-1-enyl-2-acyl-sn-glycero-3-phosphoethanolamine + H2O <=> 1-(1-Alkenyl)-sn-glycero-3-phosphoethanolamine + Carboxylate (R07379, EC 3.1.1.4). Catalysed by phospholipase A1/A2: pldA.
  (R)-Lipoate <=> Lipoyl-AMP. ATP + (R)-Lipoate <=> Diphosphate + Lipoyl-AMP (R07770, EC 6.3.1.20). Catalysed by lipoate---protein ligase: lplA.
  4-Fluoromuconolactone <=> 2-Maleylacetate. 4-Fluoromuconolactone + H2O <=> 2-Maleylacetate + Hydrofluoric acid (R08121, EC 3.1.1.45). Catalysed by carboxymethylenebutenolidase: ysgA.
  FADH2 <=> FAD. FADH2 + NAD+ <=> FAD + NADH + H+ (R09748, EC 1.5.1.36). Catalysed by flavin reductase (NADH): hpaC.
  Reduced riboflavin <=> Riboflavin. Reduced riboflavin + NAD+ <=> Riboflavin + NADH + H+ (R09750, EC 1.5.1.36, 1.5.1.41). Catalysed by flavin reductase (NADH): hpaC; NAD(P)H-flavin reductase: ubiB.
  Linamarin <=> Acetone cyanohydrin. Linamarin + H2O <=> Acetone cyanohydrin + beta-D-Glucose (R10040, EC 3.2.1.21). Catalysed by beta-glucosidase: bglX.
  Biotin sulfoxide <=> Biotin. Biotin sulfoxide + NADPH + H+ <=> Biotin + NADP+ + H2O (R10127, EC 1.-.-.-). Catalysed by biotin/methionine sulfoxide reductase: bisC (t3875).
  Propane-1,2-diol <=> Hydroxyacetone. Propane-1,2-diol + NAD+ <=> Hydroxyacetone + NADH + H+ (R10717, EC 1.1.1.6). Catalysed by glycerol dehydrogenase: gldA.
  L-Allothreonine <=> L-2-Amino-3-oxobutanoic acid. L-Allothreonine + NADP+ <=> L-2-Amino-3-oxobutanoic acid + NADPH + H+ (R10851, EC 1.1.1.381). Catalysed by 3-hydroxy acid dehydrogenase / malonic semialdehyde reductase: t1432.
  (S)-2-Aminobutanoate <=> 2-Oxobutanoate. (S)-2-Aminobutanoate + 2-Oxoglutarate <=> 2-Oxobutanoate + L-Glutamate (R10991, EC 2.6.1.42). Catalysed by branched-chain amino acid aminotransferase: ilvE.
  (S)-2-Aminobutanoate <=> gamma-L-Glutamyl-L-2-aminobutyrate. ATP + L-Glutamate + (S)-2-Aminobutanoate <=> ADP + Orthophosphate + gamma-L-Glutamyl-L-2-aminobutyrate (R10993, EC 6.3.2.2). Catalysed by glutamate---cysteine ligase: gshA.
  gamma-L-Glutamyl-L-2-aminobutyrate <=> Ophthalmate. ATP + gamma-L-Glutamyl-L-2-aminobutyrate + Glycine <=> ADP + Orthophosphate + Ophthalmate (R10994, EC 6.3.2.3). Catalysed by glutathione synthase: gshB.
  (R)-Lipoate <=> Enzyme N6-(lipoyl)lysine. ATP + (R)-Lipoate + [Lipoyl-carrier protein]-L-lysine <=> Protein N6-(lipoyl)lysine + AMP + Diphosphate (R11143, EC 6.3.1.20). Catalysed by lipoate---protein ligase: lplA.
  H. pylori KDO2-lipid IVA <=> Stearoyl-KDO2-lipid IVA. Octadecanoyl-[acyl-carrier protein] + H. pylori KDO2-lipid IVA <=> Stearoyl-KDO2-lipid IVA + Acyl-carrier protein (R12193, EC 2.3.1.-). Catalysed by Kdo2-lipid IVA lauroyltransferase/acyltransferase: htrB.
  Acyl-[acyl-carrier protein] <=> Acyl phosphate. Acyl-[acyl-carrier protein] + Orthophosphate <=> Acyl phosphate + Acyl-carrier protein (R12240, EC 2.3.1.274). Catalysed by phosphate acyltransferase: plsX (t1728).
  (R)-Lipoate <=> Lipoylprotein. ATP + (R)-Lipoate + Glycine cleavage system H <=> Lipoylprotein + AMP + Diphosphate (R12433, EC 6.3.1.20). Catalysed by lipoate---protein ligase: lplA.
  Dihydrolipoate <=> Dihydrolipoyl-AMP. ATP + Dihydrolipoate <=> Dihydrolipoyl-AMP + Diphosphate (R12434). Catalysed by lipoate---protein ligase: lplA.
  Daidzin <=> Daidzein. Daidzin + H2O <=> Daidzein + beta-D-Glucose (R13051, EC 3.2.1.21). Catalysed by beta-glucosidase: bglX.
  Acyl-[acyl-carrier protein] + Malonyl-[acyl-carrier protein] <=> 3-Oxoacyl-[acyl-carrier protein] + CO2 + Acyl-carrier protein (R02768, EC 2.3.1.179, 2.3.1.41). Catalysed by 3-oxoacyl-[acyl-carrier-protein] synthase I: fabB; 3-oxoacyl-[acyl-carrier-protein] synthase II: fabF.

Other genes on the map:
  t2134: putative membrane protein [K00424; EC 7.1.1.7]
  atpB (t3648): ATP synthase A chain [K02108]
  atpF (t3650): ATP synthase subunit B [K02109]
  atpE (t3649): ATP synthase subunit C [K02110]
  atpA (t3652): ATP synthase alpha subunit [K02111; EC 7.1.2.2, 7.2.2.1]
  atpD (t3654): ATP synthase beta subunit [K02112; EC 7.1.2.2, 7.2.2.1]
  atpH (t3651): ATP synthase delta subunit [K02113]
  atpC (t3655): ATP synthase epsilon subunit [K02114]
  atpG (t3653): ATP synthase gamma subunit [K02115]
  cyoC (t2419): cytochrome o ubiquinol oxidase subunit III [K02299]
  cyoD (t2420): cytochrome o ubiquinol oxidase C subunit [K02300]
  fucU (t2886): fuscose operon fucU protein [K02431; EC 5.1.3.29]
  nagB (t2191): glucosamine-6-phosphate isomerase [K02564; EC 3.5.99.6]
  waaB (t3800): lipopolysaccharide 1,6-galactosyltransferase [K02840; EC 2.4.1.-]
  waaC (t3807): lipopolysaccharide heptosyltransferase-1 [K02841; EC 2.4.99.23]
  waaF (t3808): ADP-heptose-LPS heptosyltransferase II [K02843; EC 2.4.99.24]
  waaG (t3796): lipopolysaccharide core biosynthesis protein [K02844; EC 2.4.1.-]
  waaL (t3806): O-antigen ligase [K02847; EC 2.4.99.26]
  waaP (t3797): lipopolysaccharide core biosynthesis protein [K02848; EC 2.7.1.235]
  waaQ (t3795): lipopolysaccharide core biosynthesis protein [K02849; EC 2.4.99.25]
  waaY (t3803): lipopolysaccharide core biosynthesis protein [K02850; EC 2.7.1.-]
  waaI (t3801): lipopolysaccharide 1,3-galactosyltransferase [K03278; EC 2.4.1.44]
  waaJ (t3802): lipopolysaccharide 1,2-glucosyltransferase [K03279; EC 2.4.1.58]
  waaK (t3805): lipopolysaccharide 1,2-N-acetylglucosaminetransferase [K03280; EC 2.4.1.56]
  torC (t3695): hypothetical protein [K03532]
  torD (t3697): TorD protein [K03533]
  ftsI (t0126): penicillin-binding protein 3 precursor [K03587; EC 3.4.16.4]
  ftsI (t1042): penicillin-binding protein [K03587; EC 3.4.16.4]
  mtgA (t3243): monofunctional biosynthetic peptidoglycan transglycosylase [K03814; EC 2.4.99.28]
  ndh (t1709): NADH dehydrogenase [K03885; EC 1.6.5.9]
  mrcB (t0198): penicillin-binding protein 1b [K05365; EC 2.4.99.28, 3.4.16.4]
  mrcA (t4013): penicillin-binding protein 1A [K05366; EC 2.4.99.28, 3.4.16.4]
  pbpC (t0325): penicillin-binding protein 1C [K05367; EC 2.4.99.28]
  pbpA (t2227): penicillin-binding protein 2 [K05515; EC 3.4.16.4]
  dacC (t2033): D-alanyl-D-alanine carboxypeptidase [K07258; EC 3.4.16.4]
  dacA (t2230): D-alanine carboxypeptidase [K07258; EC 3.4.16.4]
  t3217: penicillin-binding protein [K07259; EC 3.4.16.4, 3.4.21.-]
  yihQ (t3602): putative glycosyl hydrolase [K15922; EC 3.2.1.199]
  t0381: putative exported protein [K21469; EC 3.4.16.4]
  t3193: conserved hypothetical protein [K24843]
  t1065: putative hydrolase [K29029; EC 5.3.2.2]

Modules complete in this genome:
  Valine/isoleucine biosynthesis, pyruvate => valine / 2-oxobutanoate => isoleucine (M00019)
  Serine biosynthesis, glycerate-3P => serine (M00020)
  Cysteine biosynthesis, serine => cysteine (M00021)
  Shikimate pathway, phosphoenolpyruvate + erythrose-4P => chorismate (M00022)
  Tryptophan biosynthesis, chorismate => tryptophan (M00023)
  Phenylalanine biosynthesis, chorismate => phenylpyruvate => phenylalanine (M00024)
  Tyrosine biosynthesis, chorismate => HPP => tyrosine (M00025)
  Riboflavin biosynthesis, plants and bacteria, GTP => riboflavin/FMN/FAD (M00125)
  Tetrahydrofolate biosynthesis, GTP => THF (M00126)
  Fumarate reductase, prokaryotes (M00150)
  C10-C20 isoprenoid biosynthesis, bacteria (M00364)
  Histidine biosynthesis, PRPP => histidine (M00026)
  Ornithine biosynthesis, glutamate => ornithine (M00028)
  Thiamine biosynthesis, prokaryotes, AIR (+ DXP/tyrosine) => TMP/TPP (M00127)
  De novo purine biosynthesis, PRPP + glutamine => IMP (M00048)
  Adenine ribonucleotide biosynthesis, IMP => ADP,ATP (M00049)
  Guanine ribonucleotide biosynthesis, IMP => GDP,GTP (M00050)
  De novo pyrimidine biosynthesis, glutamine (+ PRPP) => UMP (M00051)
  Pyrimidine ribonucleotide biosynthesis, UMP => UDP/UTP,CDP/CTP (M00052)
  Deoxyribonucleotide biosynthesis, ADP/GDP/CDP/UDP => dATP/dGTP/dCTP/dUTP (M00053)
  beta-Oxidation, acyl-CoA synthesis (M00086)
  Polyamine biosynthesis, arginine => agmatine => putrescine => spermidine (M00133)
  KDO2-lipid A biosynthesis, Raetz pathway, LpxL-LpxM type (M00060)
  Glucuronate degradation, glucuronate => pyruvate + glyceraldehyde-3P (M00061)
  CMP-KDO biosynthesis, ribulose-5P => CMP-KDO (M00063)
  ADP-LDmanHep biosynthesis, sedoheptulose-7P => ADP-LDmanHep (M00064)
  Cytochrome bd ubiquinol oxidase (M00153)
  Histidine degradation, histidine => N-formiminoglutamate => glutamate (M00045)
  NADH:quinone oxidoreductase, prokaryotes (M00144)
  Succinate dehydrogenase, prokaryotes (M00149)
  Citrate cycle, first carbon oxidation, oxaloacetate => 2-oxoglutarate (M00010)
  Citrate cycle, second carbon oxidation, 2-oxoglutarate => oxaloacetate (M00011)
  Glyoxylate cycle (M00012)
  Glycolysis, core module involving three-carbon compounds (M00002)
  Gluconeogenesis, oxaloacetate => fructose-6P (M00003)
  Pentose phosphate pathway (Pentose phosphate cycle) (M00004)
  PRPP biosynthesis, ribose-5P => PRPP (M00005)
  Pentose phosphate pathway, oxidative phase, glucose-6P => ribulose-5P (M00006)
  Glycolysis (Embden-Meyerhof pathway), glucose => pyruvate (M00001)
  NAD biosynthesis, aspartate => quinolinate => NAD (M00115)
  Menaquinone biosynthesis, chorismate (+ polyprenyl-PP) => menaquinol (M00116)
  Ubiquinone biosynthesis, prokaryotes, chorismate (+ polyprenyl-PP) => ubiquinol (M00117)
  Glutathione biosynthesis, glutamate => glutathione (M00118)
  Pantothenate biosynthesis, valine/L-aspartate => pantothenate (M00119)
  Pentose phosphate pathway, non-oxidative phase, fructose-6P => ribose-5P (M00007)
  Entner-Doudoroff pathway, glucose-6P => glyceraldehyde-3P + pyruvate (M00008)
  Citrate cycle (TCA cycle, Krebs cycle) (M00009)
  Proline biosynthesis, glutamate => proline (M00015)
  Lysine biosynthesis, succinyl-DAP pathway, aspartate => lysine (M00016)
  Methionine biosynthesis, aspartate => homoserine => methionine (M00017)
  Threonine biosynthesis, aspartate => homoserine => threonine (M00018)
  Coenzyme A biosynthesis, pantothenate => CoA (M00120)
  Heme biosynthesis, plants and bacteria, glutamate => heme (M00121)
  Cobalamin biosynthesis, cobyrinate a,c-diamide => cobalamin (M00122)
  Biotin biosynthesis, pimeloyl-ACP/CoA => biotin (M00123)
  Pyridoxal phosphate biosynthesis, erythrose-4P => pyridoxal-P (M00124)
  C5 isoprenoid biosynthesis, non-mevalonate pathway (M00096)
  Assimilatory sulfate reduction, sulfate => H2S (M00176)
  UDP-Glc biosynthesis, Glc => UDP-Glc (M00549)
  Ascorbate degradation, ascorbate => D-xylulose-5P (M00550)
  Glycine cleavage system (M00621)
  Galactose degradation, Leloir pathway, galactose => alpha-D-glucose-1P (M00632)
  Und-P-alpha-L-Ara4N biosynthesis, UDP-Glc => UDP-L-Ara4FN => Und-P-alpha-L-Ara4N (M00761)
  Cytochrome o ubiquinol oxidase (M00417)
  UDP-Gal biosynthesis, Gal => UDP-Gal (M00554)
  Dissimilatory nitrate reduction, nitrate => ammonia (M00530)
  Trehalose biosynthesis, D-glucose-1P => trehalose (M00565)
  Isoleucine biosynthesis, threonine => 2-oxobutanoate => isoleucine (M00570)
  Pimeloyl-ACP biosynthesis, BioC-BioH pathway, malonyl-ACP => pimeloyl-ACP (M00572)
  F-type ATPase, prokaryotes and chloroplasts (M00157)
  Phosphate acetyltransferase-acetate kinase pathway, acetyl-CoA => acetate (M00579)
  Leucine biosynthesis, 2-oxoisovalerate => 2-oxoisocaproate (M00432)
  Fatty acid biosynthesis, initiation (M00082)
  Fatty acid biosynthesis, elongation (M00083)
  CAM (Crassulacean acid metabolism), dark (M00168)
  Pyruvate oxidation, pyruvate => acetyl-CoA (M00307)
  beta-Oxidation (M00087)
  Phosphatidylethanolamine (PE) biosynthesis, PA => PS => PE (M00093)
  Arginine biosynthesis, ornithine => arginine (M00844)
  Siroheme biosynthesis, glutamyl-tRNA => siroheme (M00846)
  Glycogen degradation, glycogen => glucose-6P (M00855)
  dTDP-L-Rha biosynthesis, Glc-1P => dTDP-L-Rha (M00793)
  Glycogen biosynthesis, glucose-1P => glycogen/starch (M00854)
  Lipoic acid biosynthesis, plants and bacteria, octanoyl-ACP => dihydrolipoyl-E2/H (M00881)
  Molybdenum cofactor biosynthesis, GTP => molybdenum cofactor (M00880)
  Pyrimidine deoxyribonucleotide biosynthesis, UDP => dTTP (M00938)
  Proline degradation, proline => glutamate (M00970)
  Lysine degradation, bacteria, L-lysine => succinate (M00956)
  UDP-GlcNAc biosynthesis, prokaryotes, Fru-6P => UDP-GlcNAc (M00909)
  Thiamine salvage pathway, HMP/HET => TMP (M00899)
  Ubiquinone biosynthesis, O2-independent, prokaryotes, chorismate (+ polyprenyl-PP) => ubiquinol (M00989)
  UDP-MurNAc biosynthesis, Fru-6P => UDP-MurNAc (M00995)
  GDP-L-Fuc biosynthesis, GDP-Man => GDP-L-Fuc (M01016)
  CDP-Tyv biosynthesis, Glc-1P => CDP-Par => CDP-Tyv (M01029)
  UDP-GalNAcA biosynthesis, UDP-GlcNAc => UDP-GalNAcA (M01036)
  PreQ1 biosynthesis, GTP => 7-Aminomethyl-7-deazaguanine (M00988)
  UDP-ManNAcA biosynthesis, UDP-GlcNAc => UDP-ManNAcA (M01014)
  UDP-Galf biosynthesis, UDP-Glc => UDP-Galf (M01004)
  dTDP-D-Fuc4NAc biosynthesis, Glc-1P => dTDP-D-Fuc4NAc (M01025)
  Methylcitrate cycle (M00982)
  GDP-Man biosynthesis, Fru-6P => GDP-Man (M01000)

Related pathways:
  Glycolysis / Gluconeogenesis; Citrate cycle (TCA cycle); Pentose phosphate pathway; Pentose and glucuronate interconversions; Fructose and mannose metabolism; Galactose metabolism; Ascorbate and aldarate metabolism; Fatty acid biosynthesis; Fatty acid degradation; Ubiquinone and other terpenoid-quinone biosynthesis; Oxidative phosphorylation; Arginine biosynthesis; Purine metabolism; Pyrimidine metabolism; Alanine, aspartate and glutamate metabolism; Glycine, serine and threonine metabolism; Monobactam biosynthesis; Cysteine and methionine metabolism; Valine, leucine and isoleucine degradation; Valine, leucine and isoleucine biosynthesis; Lysine biosynthesis; Lysine degradation; Arginine and proline metabolism; Carbapenem biosynthesis; Histidine metabolism; Tyrosine metabolism; Phenylalanine metabolism; Chlorocyclohexane and chlorobenzene degradation; Benzoate degradation; Fluorobenzoate degradation; Tryptophan metabolism; Phenylalanine, tyrosine and tryptophan biosynthesis; Novobiocin biosynthesis; beta-Alanine metabolism; Taurine and hypotaurine metabolism; Phosphonate and phosphinate metabolism; Selenocompound metabolism; Cyanoamino acid metabolism; D-Amino acid metabolism; Glutathione metabolism; Starch and sucrose metabolism; Amino sugar and nucleotide sugar metabolism; Streptomycin biosynthesis; Polyketide sugar unit biosynthesis; Acarbose and validamycin biosynthesis; Lipopolysaccharide biosynthesis; O-Antigen nucleotide sugar biosynthesis; O-Antigen repeat unit biosynthesis; Exopolysaccharide biosynthesis; Peptidoglycan biosynthesis; Teichoic acid biosynthesis; Glycerolipid metabolism; Inositol phosphate metabolism; Glycerophospholipid metabolism; Ether lipid metabolism; alpha-Linolenic acid metabolism; Sphingolipid metabolism; Pyruvate metabolism; Toluene degradation; Chloroalkane and chloroalkene degradation; Naphthalene degradation; Aminobenzoate degradation; Glyoxylate and dicarboxylate metabolism; Nitrotoluene degradation; Propanoate metabolism; Styrene degradation; Butanoate metabolism; C5-Branched dibasic acid metabolism; One carbon pool by folate; Methane metabolism; Carbon fixation by Calvin cycle; Other carbon fixation pathways; Thiamine metabolism; Riboflavin metabolism; Vitamin B6 metabolism; Nicotinate and nicotinamide metabolism; Pantothenate and CoA biosynthesis; Biotin metabolism; Lipoic acid metabolism; Folate biosynthesis; Porphyrin metabolism; Terpenoid backbone biosynthesis; Pinene, camphor and geraniol degradation; Nitrogen metabolism; Sulfur metabolism; Caprolactam degradation; Degradation of flavonoids; Biosynthesis of various plant secondary metabolites; Biosynthesis of unsaturated fatty acids; Biosynthesis of siderophore group nonribosomal peptides
